Shewanella_baltica_S5_bc05_testmultiplegenomes (TheMEMOLab/SalmonMicrobialGenomeAtlas_SMGA): Tryptophan metabolism
Organism: Shewanella baltica
10 reactions and 9 genes.

reaction | equation | compartment | EC | gene rule | PMID
ACACT1r: Acetyl Coenzyme A C-Acetyltransferase | 2 Acetyl-CoA ⇌ Acetoacetyl-CoA + CoA | cytosol | 2.3.1.9 | (Shewanella_baltica_S5_bc05__testmultiplegenomes.RAST.CDS.2856 or Shewanella_baltica_S5_bc05__testmultiplegenomes.RAST.CDS.17) or Shewanella_baltica_S5_bc05__testmultiplegenomes.RAST.CDS.1517 | -
ANS: anthranilate synthase | chorismate + L-glutamine → anthranilate + L-glutamate + H+ + Pyruvate | cytosol | 4.1.3.27 | Shewanella_baltica_S5_bc05__testmultiplegenomes.RAST.CDS.2795 and Shewanella_baltica_S5_bc05__testmultiplegenomes.RAST.CDS.2794 | -
ANPRT: anthranilate phosphoribosyltransferase | anthranilate + 5-Phospho-alpha-D-ribose 1-diphosphate → Diphosphate + N-(5-Phospho-D-ribosyl)anthranilate | cytosol | 2.4.2.18 | Shewanella_baltica_S5_bc05__testmultiplegenomes.RAST.CDS.2796 | -
PRAI: phosphoribosylanthranilate isomerase | N-(5-Phospho-D-ribosyl)anthranilate ⇌ 1-(2-Carboxyphenylamino)-1-deoxy-D-ribulose 5-phosphate | cytosol | 5.3.1.24 | Shewanella_baltica_S5_bc05__testmultiplegenomes.RAST.CDS.2797 | -
IGPS: indole-3-glycerol-phosphate synthase | 1-(2-Carboxyphenylamino)-1-deoxy-D-ribulose 5-phosphate + H+ → C-(3-Indolyl)-glycerol 3-phosphate + CO2 + H2O | cytosol | 4.1.1.48 | Shewanella_baltica_S5_bc05__testmultiplegenomes.RAST.CDS.2797 | -
TRPS1: tryptophan synthase (indoleglycerol phosphate) | C-(3-Indolyl)-glycerol 3-phosphate + L-serine → Glyceraldehyde 3-phosphate + H2O + L-tryptophan | cytosol | 4.2.1.20 | Shewanella_baltica_S5_bc05__testmultiplegenomes.RAST.CDS.2799 and Shewanella_baltica_S5_bc05__testmultiplegenomes.RAST.CDS.2800 | -
TRPS3r: (1S,2R)-1-C-(indol-3-yl)glycerol 3-phosphate | C-(3-Indolyl)-glycerol 3-phosphate ⇌ Glyceraldehyde 3-phosphate + Indole | cytosol | - | Shewanella_baltica_S5_bc05__testmultiplegenomes.RAST.CDS.2800 and Shewanella_baltica_S5_bc05__testmultiplegenomes.RAST.CDS.2799 | -
TRPS2: tryptophan synthase (indole) | Indole + L-serine → H2O + L-tryptophan | cytosol | 4.2.1.122, 4.2.1.20 | Shewanella_baltica_S5_bc05__testmultiplegenomes.RAST.CDS.2800 and Shewanella_baltica_S5_bc05__testmultiplegenomes.RAST.CDS.2799 | -
ANS2: anthranilate synthase 2 | chorismate + Ammonium → anthranilate + H2O + H+ + Pyruvate | cytosol | 4.1.3.27 | Shewanella_baltica_S5_bc05__testmultiplegenomes.RAST.CDS.2794 and Shewanella_baltica_S5_bc05__testmultiplegenomes.RAST.CDS.2795 | -
QUILSYN: Quinolinate Synthase (Eukaryotic) | cis,cis-2-amino-3-(3-oxoprop-1-enyl)but-2-enedioate → H2O + H+ + quinolinate(2-) | cytosol | - | - | -

Genes: Shewanella_baltica_S5_bc05__testmultiplegenomes.RAST.CDS.2856, Shewanella_baltica_S5_bc05__testmultiplegenomes.RAST.CDS.17, Shewanella_baltica_S5_bc05__testmultiplegenomes.RAST.CDS.1517, Shewanella_baltica_S5_bc05__testmultiplegenomes.RAST.CDS.2796, Shewanella_baltica_S5_bc05__testmultiplegenomes.RAST.CDS.2795, Shewanella_baltica_S5_bc05__testmultiplegenomes.RAST.CDS.2794, Shewanella_baltica_S5_bc05__testmultiplegenomes.RAST.CDS.2797, Shewanella_baltica_S5_bc05__testmultiplegenomes.RAST.CDS.2799, Shewanella_baltica_S5_bc05__testmultiplegenomes.RAST.CDS.2800